One subsystem of AGORA2 Streptococcus mutans AC4446, a genome-scale metabolic model of Streptococcus mutans AC4446, version 2.01: 50 reactions and 50 genes.

reaction | equation | compartment | EC | gene rule | PMID
Adenylate Kinase | AMP + ATP <-> 2 ADP | cytosol | 2.7.4.3 | D819_RS01560 or I6L88_RS07980 | -
Adenylate Cyclase | ATP -> 3,5-cyclic AMP(1-) + Diphosphate | cytosol | 4.6.1.1 | (I6L88_RS04170 or D819_RS05135) or (I6L88_RS04170 or D819_RS05135) | -
ADPribose Diphosphatase | ADPribose + H2O -> AMP + 2 H+ + alpha-D-Ribose 5-phosphate | cytosol | 3.6.1.13 | WP_002263613.1_B or D819_RS00120 or D819_RS02680 or D819_RS03655 or WP_002263613.1_A | -
Adenylosuccinate Synthase | L-aspartate + GTP + IMP -> N6-(1,2-Dicarboxyethyl)-AMP + GDP + 2 H+ + phosphate | cytosol | 6.3.4.4 | D819_RS08590 or WP_002262728.1 | -
3, 5-Bisphosphate Nucleotidase | H2O + adenosine 3,5-bismonophosphate(4-) -> AMP + phosphate | cytosol | 3.1.3.7, 3.1.3.97 | - | -
ATPcytidine 5-Phosphotransferase | ATP + Cytidine -> ADP + CMP + H+ | cytosol | 2.7.1.213, 2.7.1.48 | D819_RS03785 or WP_002262709.1 | -
cytidine kinase (GTP) | Cytidine + GTP -> CMP + GDP + H+ | cytosol | 2.7.1.213, 2.7.1.48 | D819_RS03785 or WP_002262709.1 | -
ITPcytidine 5-phosphotransferase | Cytidine + ITP(3-) -> CMP + H+ + IDP(3-) | cytosol | 2.7.4.14 | WP_002266688.1 or D819_RS06740 | -
Cytidylate Kinase (CMP) | ATP + CMP <-> ADP + CDP | cytosol | 2.7.4.14, 2.7.4.25 | D819_RS06740 or WP_002266688.1 | -
Ribonucleoside-Diphosphate Reductase (CDP) | CDP + Reduced thioredoxin -> dCDP + H2O + Oxidized thioredoxin | cytosol | 1.17.4.1 | D819_RS06840 and D819_RS02605 and D819_RS06835 | -
Cytidylate Kinase (dCMP) | ATP + dCMP <-> ADP + dCDP | cytosol | 2.7.4.13, 2.7.4.14, 2.7.4.25 | D819_RS06740 or WP_002266688.1 | -
Deoxyguanylate Kinase (dGMP:ATP) | ATP + dGMP <-> ADP + dGDP | cytosol | 2.7.4.12, 2.7.4.13, 2.7.4.8 | (D819_RS07640 or WP_002277404.1) or (WP_002277404.1 or D819_RS07640) | -
Deoxyuridine Kinase (ATP:Deoxyuridine) | ATP + Deoxyuridine -> ADP + dUMP + H+ | cytosol | 2.7.1.145, 2.7.1.21 | D819_RS04955 or WP_002262254.1 | -
Thymidylate Synthase | dUMP + 5,10-Methylenetetrahydrofolate -> 7,8-Dihydrofolate + dTMP | cytosol | 2.1.1.45 | D819_RS05555 or I6L88_RS04600 | -
DTMP Kinase | ATP + dTMP -> ADP + dTDP | cytosol | 2.7.4.12, 2.7.4.13, 2.7.4.9 | D819_RS00265 or WP_002262681.1 | -
Nucleoside-Diphosphate Kinase (ATP:dTDP) | ATP + dTDP <-> ADP + dTTP | cytosol | 2.7.4.6 | - | -
ATP:dUMP Phosphotransferase | ATP + dUMP <-> ADP + dUDP | cytosol | 3.2.1.18 | WP_002277404.1 or D819_RS07640 | -
Deoxyuridine Phosphorylase | Deoxyuridine + phosphate <-> 2-Deoxy-D-ribose 1-phosphate + uracil | cytosol | 2.4.2.1, 2.4.2.2, 2.4.2.3, 2.4.2.4 | (D819_RS04285 or D819_RS04275) or (WP_002277835.1 or D819_RS04790) or (WP_002265569.1 or WP_002268687.1 or WP_002264102.1) | -
Guanylate Kinase (GMP:ATP) | ATP + GMP <-> ADP + GDP | cytosol | 2.7.4.8 | (D819_RS07640 or WP_002277404.1) or (WP_002277404.1 or D819_RS07640) | -
GTP:GTP guanylyltransferase | 2 GTP + H+ <-> Bis(5-guanosyl) tetraphosphate/GppppG + Diphosphate | cytosol | - | WP_002277583.1 | -
IMP Dehydrogenase | H2O + IMP + NAD+ -> H+ + NADH + Xanthosine 5-phosphate | cytosol | 1.1.1.205 | D819_RS00850 or WP_002262457.1 | -
5-Nucleotidase (XMP) | H2O + Xanthosine 5-phosphate -> phosphate + xanthosine | cytosol | 3.1.3.5 | D819_RS04365 | -
Purine-Nucleoside Phosphorylase (Xanthosine) | phosphate + xanthosine <-> alpha-D-Ribose 1-phosphate + Xanthine | cytosol | 2.4.2.-, 2.4.2.1 | (D819_RS04275 or D819_RS04285) or (WP_002264102.1 or WP_002265569.1 or WP_002268687.1) | -
Purine-Nucleoside Phosphorylase (Adenosine) | Adenosine + phosphate <-> Adenine + alpha-D-Ribose 1-phosphate | cytosol | 2.4.2.1 | (D819_RS04275 or D819_RS04285) or (WP_002264102.1 or WP_002268687.1 or WP_002265569.1) | -
Guanosine Aminohydrolase | Guanosine + H2O + H+ <-> Ammonium + xanthosine | cytosol | 3.5.4.15 | WP_002277850.1 or D819_RS04120 | -
Inosine hydrolase | H2O + Inosine -> Hypoxanthine + D-ribose | cytosol | 3.2.2.8 | WP_002270479.1 | -
Nucleoside-Diphosphate Kinase (ATP:GDP) | ATP + GDP <-> ADP + GTP | cytosol | 2.7.4.6 | - | -
Nucleoside-Diphosphate Kinase (ATP:UDP) | ATP + UDP <-> ADP + UTP | cytosol | 2.7.4.6 | - | -
CTP Synthase (NH3) | ATP + Ammonium + UTP -> ADP + CTP + 2 H+ + phosphate | cytosol | 6.3.4.2 | (D819_RS09205 or D819_RS08360) or (WP_002264885.1 or D819_RS08280) | -
ribonucleoside-triphosphate reductase (CTP) | CTP + Reduced thioredoxin -> dCTP + H2O + Oxidized thioredoxin | cytosol | 1.17.4.2 | D819_RS01200 | -
UTPcytidine 5-phosphotransferase | Cytidine + UTP -> CMP + H+ + UDP | cytosol | 2.7.1.48 | D819_RS03785 or WP_002262709.1 | -
ribonucleoside-triphosphate reductase (UTP) | Reduced thioredoxin + UTP -> dUTP + H2O + Oxidized thioredoxin | cytosol | 1.17.4.2 | D819_RS01200 | -
ATP:nucleoside-phosphate phosphotransferase | ATP + Nucleoside phosphate <-> ADP + Nucleoside diphosphate | cytosol | - | WP_002277404.1 or D819_RS07640 | -
5-Nucleotidase (dAMP) | dAMP(2-) + H2O -> 2-deoxyadenosine + phosphate | cytosol | 3.1.3.5, 3.1.3.89 | D819_RS04365 | -
Deoxyadenosine Deaminase | 2-deoxyadenosine + H2O + H+ -> Deoxyinosine + Ammonium | cytosol | 3.5.4.4 | D819_RS03980 or WP_002265611.1 | -
5-Nucleotidase (AMP) | AMP + H2O -> Adenosine + phosphate | cytosol | 3.1.3.5 | D819_RS04365 | -
Adenosine Kinase | Adenosine + ATP -> ADP + AMP + H+ | cytosol | 2.7.1.20, 2.7.1.74 | WP_002311739.1 or D819_RS02790 | -
5-Nucleotidase (dGMP) | dGMP + H2O -> Deoxyguanosine + phosphate | cytosol | 3.1.3.5, 3.1.3.89 | D819_RS04365 | -
5-Nucleotidase (GMP) | GMP + H2O -> Guanosine + phosphate | cytosol | 3.1.3.5 | D819_RS04365 | -
Ribonucleoside-Diphosphate Reductase (ADP) | ADP + Reduced thioredoxin -> dADP + H2O + Oxidized thioredoxin | cytosol | 1.17.4.1 | D819_RS06835 and D819_RS02605 and D819_RS06840 | -
guanylate kinase (GMPdATP) | dATP + GMP <-> dADP + GDP | cytosol | 2.7.4.8 | WP_002277404.1 or D819_RS07640 | -
ATP:AMP Phosphotransferase Ec:2.7.4.11 | ATP + dAMP(2-) <-> ADP + dADP | cytosol | 2.7.4.11 | D819_RS01560 or I6L88_RS07980 | -
Ribonucleoside-Diphosphate Reductase (GDP) | GDP + Reduced thioredoxin -> dGDP + H2O + Oxidized thioredoxin | cytosol | 1.17.4.1 | D819_RS06835 and D819_RS02605 and D819_RS06840 | -
Ribonucleoside-Diphosphate Reductase (UDP) | Reduced thioredoxin + UDP -> dUDP + H2O + Oxidized thioredoxin | cytosol | 1.17.4.1 | D819_RS02605 and D819_RS06835 and D819_RS06840 | -
ribonucleoside-triphosphate reductase (ATP) | ATP + Reduced thioredoxin -> dATP + H2O + Oxidized thioredoxin | cytosol | 1.17.4.2 | D819_RS01200 | -
ribonucleoside-triphosphate reductase (GTP) | GTP + Reduced thioredoxin -> dGTP + H2O + Oxidized thioredoxin | cytosol | 1.17.4.2 | D819_RS01200 | -
Nucleoside triphosphate tripolyhydrolase | dGTP + H2O -> Deoxyguanosine + triphosphate(5-) | cytosol | 3.1.5.1 | D819_RS06610 | -
adenylate kinase (Inorganic triphosphate) | AMP + triphosphate(5-) <-> ADP + Diphosphate | cytosol | 2.7.4.3 | D819_RS01560 or I6L88_RS07980 | -
Thymidine Kinase (ATP:Thymidine) | ATP + Thymidine -> ADP + dTMP + H+ | cytosol | 2.7.1.145, 2.7.1.21 | WP_002262254.1 or D819_RS04955 | -
UMP Kinase | ATP + UMP <-> ADP + UDP | cytosol | 2.7.4.14, 2.7.4.22, 2.7.4.4 | (D819_RS01560 or I6L88_RS07980) or (WP_002277404.1 or D819_RS07640) | -

Genes: D819_RS01560, I6L88_RS07980, I6L88_RS04170, D819_RS05135, WP_002311739.1, D819_RS02790, WP_002263613.1_B, D819_RS00120, D819_RS02680, D819_RS03655, WP_002263613.1_A, D819_RS08590, WP_002262728.1, D819_RS09205, D819_RS08360, WP_002264885.1, D819_RS08280, D819_RS03785, WP_002262709.1, WP_002266688.1, D819_RS06740, D819_RS03980, WP_002265611.1, D819_RS07640, WP_002277404.1, D819_RS00265, WP_002262681.1, D819_RS04955, WP_002262254.1, D819_RS04285, D819_RS04275, WP_002277835.1, D819_RS04790, WP_002265569.1, WP_002268687.1, WP_002264102.1, WP_002277583.1, D819_RS00850, WP_002262457.1, WP_002270479.1, D819_RS04365, D819_RS06610, D819_RS06835, D819_RS02605, D819_RS06840, D819_RS01200, D819_RS05555, I6L88_RS04600, WP_002277850.1, D819_RS04120

Subsystem: Nucleotide interconversion